One subsystem of AGORA2 Escherichia coli 2866450, a genome-scale metabolic model of Escherichia coli 2866450, version 2.01: 29 reactions and 38 genes.

1. homoserine O-succinyltransferase, EC 2.3.1.46
   L-homoserine + Succinyl-CoA → CoA + O-Succinyl-L-homoserine  (cytosol)
   Genes: 1116028.3.4619.peg
   MetaNetX MNXR3051

2. O-succinylhomoserine lyase reversible, EC 4.2.99.9
   L-cysteine + O-Succinyl-L-homoserine ⇌ L-cystathionine + H+ + Succinate  (cytosol)
   Genes: EC2866450_RS23300 or WP_001356125.1
   MetaNetX MNXR15065

3. cystathionine b-lyase, EC 4.4.1.8
   L-cystathionine + H2O → L-homocysteine + Ammonium + Pyruvate  (cytosol)
   Genes: 1116028.3.3572_18.peg
   MetaNetX MNXR93712

4. Cystathionine Beta-Synthase, EC 4.2.1.22
   L-homocysteine + L-serine → L-cystathionine + H2O  (cytosol)
   Genes: 1116028.3.2813_5.peg or 1116028.3.2819_7.peg
   Rhea 10115; KEGG R01290; MetaNetX MNXR97019

5. Methionine Synthase, EC 2.1.1.13
   5-Methyltetrahydrofolate + L-homocysteine → H+ + L-methionine + 5,6,7,8-Tetrahydrofolate  (cytosol)
   Genes: 1116028.3.4625.peg
   Rhea 11175; KEGG R00946; MetaNetX MNXR101481

6. Methionine Adenosyltransferase, EC 2.5.1.6
   ATP + H2O + L-methionine → S-Adenosyl-L-methionine + phosphate + Diphosphate  (cytosol)
   Genes: EC2866450_RS17310 or EC2866450_RS27555
   Rhea 21083; KEGG R00177; MetaNetX MNXR101407

7. Methyltransferase, EC 2.1.1.-
   5 Methyltetrahydropteroyltri L glutamate + S-Adenosyl-L-homocysteine + H+ ⇌ S-Adenosyl-L-methionine + Tetrahydropteroyltri L glutamate  (cytosol)
   Genes: EC2866450_RS22700 or WP_003969125.1
   MetaNetX MNXR29256

8. S-adenosyl-L-methionine:(S)-coclaurine-N-methyltransferase
   S-Adenosyl-L-methionine + (S)-Coclaurine ⇌ S-Adenosyl-L-homocysteine + H+ + (S)-N-Methylcoclaurine  (cytosol)
   Genes: EC2866450_RS09475 or WP_001286566.1

9. S-adenosylhomocysteine nucleosidase reversible, EC 3.2.2.9
   S-Adenosyl-L-homocysteine + H2O ⇌ Adenine + S-Ribosyl-L-homocysteine  (cytosol)
   Genes: EC2866450_RS01665 and EC2866450_RS01665
   MetaNetX MNXR579

10. S-ribosylhomocysteine cleavage enzyme, EC 4.4.1.21
   S-Ribosyl-L-homocysteine → 4,5-dihydroxy-2,3-pentanedione + L-homocysteine  (cytosol)
   Genes: WP_001130211.1 or EC2866450_RS15735
   MetaNetX MNXR4623

11. 5 methyltetrahydropteroyltriglutamate homocysteine S methyltransferase, EC 2.1.1.14
   5 Methyltetrahydropteroyltri L glutamate + L-homocysteine → L-methionine + Tetrahydropteroyltri L glutamate  (cytosol)
   Genes: 1116028.3.4435_18.peg
   MetaNetX MNXR7613

12. methionine g lyase, EC 4.4.1.11
   H2O + L-methionine → 2-Oxobutanoate + Methanethiol + Ammonium  (cytosol)
   Genes: EC2866450_RS11695
   MetaNetX MNXR83302

13. O-succinylhomoserine lyase (elimination), reversible, EC 4.2.99.9
   H2O + O-Succinyl-L-homoserine ⇌ 2-Oxobutanoate + H+ + Ammonium + Succinate  (cytosol)
   Genes: WP_001356125.1 or EC2866450_RS23300
   MetaNetX MNXR84197

14. L-methionine methanethiol-lyase
   L-methionine ⇌ 2-Aminobut-2-enoate + Methanethiol  (cytosol)
   Genes: EC2866450_RS11695

15. L-methionine-S-oxide reductase, reversible, EC 1.8.4.13, 1.8.4.14
   L-Methionine Sulfoxide + Reduced thioredoxin ⇌ H2O + L-methionine + Oxidized thioredoxin  (cytosol)
   Genes: EC2866450_RS24915
   MetaNetX MNXR83306

16. cysteine synthase (Thiosulfate), EC 2.5.1.47
   O-Acetyl-L-serine + Reduced thioredoxin + thiosulfate(2-) ⇌ Acetate + L-cysteine + H+ + Sulfite + Oxidized thioredoxin  (cytosol)
   Genes: EC2866450_RS14435
   MetaNetX MNXR82091

17. Cysteine Desulfhydrase, EC 4.4.1.1
   L-cysteine + H2O → Hydrogen sulfide + Ammonium + Pyruvate  (cytosol)
   Genes: EC2866450_RS18310
   MetaNetX MNXR82085

18. cysteine synthase, EC 2.5.1.47
   O-Acetyl-L-serine + Hydrogen sulfide → Acetate + L-cysteine + H+  (cytosol)
   Genes: 1116028.3.2813_5.peg or 1116028.3.2819_7.peg
   MetaNetX MNXR30965

19. Cysteine Transaminase, EC 2.6.1.1, 2.6.1.3
   2-Oxoglutarate + L-cysteine ⇌ L-glutamate + 3-mercaptopyruvate  (cytosol)
   Genes: WP_001666835.1
   KEGG R00896; MetaNetX MNXR96990

20. 2-keto-4-methylthiobutyrate transamination, EC 2.6.1.5, 2.6.1.57
   2-keto-4-methylthiobutyrate + L-glutamate → 2-Oxoglutarate + L-methionine  (cytosol)
   Genes: EC2866450_RS04015
   KEGG R07396; MetaNetX MNXR95923

21. 3-Mercaptopyruvate:Cyanide Sulfurtransferase, EC 2.8.1.2
   3-mercaptopyruvate + Sulfite → Pyruvate + thiosulfate(2-)  (cytosol)
   Genes: WP_001454760.1 or EC2866450_RS04930
   Rhea 21743; KEGG R03105

22. 3-sulfolactate bisulfite-lyase
   3-Sulfolactate ⇌ H+ + Pyruvate + Sulfite  (cytosol)
   Genes: EC2866450_RS10070 or WP_001237796.1

23. 3-Mercaptolactate:NAD+ Oxidoreductase, EC 1.1.1.27
   3-Mercaptolactate + NAD+ ⇌ H+ + 3-mercaptopyruvate + NADH  (cytosol)
   Genes: EC2866450_RS21545
   MetaNetX MNXR69411

24. 3-Mercaptopyruvate Sulfurtransferase, EC 2.8.1.2
   hydrogen cyanide + 3-mercaptopyruvate → H+ + Pyruvate + thiocyanate  (cytosol)
   Genes: EC2866450_RS04930 or WP_001454760.1
   KEGG R03106; MetaNetX MNXR101422

25. O-Acetyl-L-homoserine succinate-lyase (adding cysteine), EC 2.5.1.48
   O-Acetyl-L-homoserine + L-cysteine → Acetate + L-cystathionine + H+  (cytosol)
   Genes: 1116028.3.4554.peg
   MetaNetX MNXR79604

26. S-adenosyl-L-methionine:S-adenosyl-L-methionine 3-amino-3-carboxypropyltransferase
   3 S-Adenosyl-L-methionine ⇌ 3 5-Methylthioadenosine + 4 H+ + Nicotianamine  (cytosol)
   Genes: EC2866450_RS14435

27. RE3009C
   Phosphoadenosine phosphosulfate + Reduced thioredoxin → 2 H+ + adenosine 3,5-bismonophosphate(4-) + Sulfite + Oxidized thioredoxin  (cytosol)
   Genes: (EC2866450_RS16215 and unknown gene) or (WP_000213028.1 or WP_000526492.1)
   MetaNetX MNXR83571

28. Serine acetyltransferase (EC 2.3.1.30)
   Acetyl-CoA + L-serine → O-Acetyl-L-serine + CoA  (cytosol)
   Genes: 1116028.3.4218_1.peg or 1116028.3.497_4.peg
   MetaNetX MNXR4808

29. L-Serine Ammonia-Lyase Ec:4.3.1.17
   L-serine → Ammonium + Pyruvate  (cytosol)
   Genes: WP_000624298.1 or ((EC2866450_RS18960 or EC2866450_RS10925 or EC2866450_RS16395) and (EC2866450_RS10925 or EC2866450_RS18960 or EC2866450_RS16395))
   MetaNetX MNXR84190

Subsystem: Methionine and cysteine metabolism